AGORA2 Escherichia albertii TW11588: Tryptophan metabolism
Organism: Escherichia albertii TW11588
8 reactions and 13 genes.

reaction | equation | compartment | EC | gene rule | PMID
ACACT1r: Acetyl Coenzyme A C-Acetyltransferase | 2 Acetyl-CoA <=> Acetoacetyl-CoA + Coenzyme A | cytosol | 2.3.1.9 | (ESO_RS0112955 or ESO_RS0104825 or ESO_RS0116375) or (ESO_RS0116375 or ESO_RS0118345 or ESO_RS0104825 or ESO_RS0112955) | -
ANS: anthranilate synthase | chorismate + L-glutamine => anthranilate + L-glutamate + proton + Pyruvate | cytosol | 4.1.3.27 | 754333.3.624_1.peg or 754333.3.625_2_5.peg or 754333.3.626_2_5.peg | -
ANPRT: anthranilate phosphoribosyltransferase | anthranilate + 5-Phospho-alpha-D-ribose 1-diphosphate => Diphosphate + N-(5-Phospho-D-ribosyl)anthranilate | cytosol | 2.4.2.18 | 754333.3.625_2_5.peg or 754333.3.626_2_5.peg | -
PRAI: phosphoribosylanthranilate isomerase | N-(5-Phospho-D-ribosyl)anthranilate <=> 1-(2-Carboxyphenylamino)-1-deoxy-D-ribulose 5-phosphate | cytosol | 5.3.1.24 | 754333.3.627_9_6.peg | -
IGPS: indole-3-glycerol-phosphate synthase | 1-(2-Carboxyphenylamino)-1-deoxy-D-ribulose 5-phosphate + proton => C-(3-Indolyl)-glycerol 3-phosphate + Carbon dioxide + Water | cytosol | 4.1.1.48 | 754333.3.627_9_6.peg | -
TRPS1: tryptophan synthase (indoleglycerol phosphate) | C-(3-Indolyl)-glycerol 3-phosphate + L-serine => Glyceraldehyde 3-phosphate + Water + L-tryptophan | cytosol | 4.2.1.20 | 754333.3.628_11.peg or 754333.3.629_11.peg or 754333.3.630_10.peg | -
TRPAS2i: Tryptophanase (L-tryptophan) irreversible | Water + L-tryptophan => Indole + Ammonium + Pyruvate | cytosol | - | ESO_RS0114965 | -
ANS2: anthranilate synthase 2 | chorismate + Ammonium => anthranilate + Water + proton + Pyruvate | cytosol | 4.1.3.27 | ESO_RS0102905 and unknown gene | -

Genes: ESO_RS0112955, ESO_RS0104825, ESO_RS0116375, ESO_RS0118345, 754333.3.625_2_5.peg, 754333.3.626_2_5.peg, 754333.3.624_1.peg, ESO_RS0102905, 754333.3.627_9_6.peg, ESO_RS0114965, 754333.3.628_11.peg, 754333.3.629_11.peg, 754333.3.630_10.peg